Anaplerotic Reactions in Timonella senegalensis JC301
Subsystem of EMBL GEMs Timonella senegalensis JC301, a genome-scale metabolic model of Timonella senegalensis JC301. It holds 6 reactions and 6 genes.
The model file names no subsystems; reactions are grouped by the subsystem or pathway that their identifiers have in BiGG, VMH, KEGG or MetaCyc, so a group may be only a fragment of its pathway.

1. Isocitrate lyase (ICL), EC 4.1.3.1
   Isocitrate => Glyoxylate + Succinate  (cytosol)
   Genes: WP_019147608.1

2. Malate synthase (MALS), EC 2.3.3.9
   Acetyl-CoA + Glyoxylate + H2O => CoA + H+ + L-Malate  (cytosol)
   Genes: WP_019147607.1

3. Inorganic diphosphatase (PPA), EC 3.6.1.1
   H2O + Diphosphate => H+ + 2 Phosphate  (cytosol)
   Genes: WP_019149003.1 or WP_040595184.1

4. Inorganic triphosphatase (PPA2), EC 3.6.1.25
   H2O + Inorganic triphosphate => H+ + Phosphate + Diphosphate  (cytosol)
   Genes: WP_019149003.1

5. Phosphoenolpyruvate carboxylase (PPC), EC 4.1.1.31
   CO2 + H2O + Phosphoenolpyruvate => H+ + Oxaloacetate + Phosphate  (cytosol)
   Genes: WP_019149210.1

6. Phosphoenolpyruvate carboxykinase (PPCK), EC 4.1.1.49
   ATP + Oxaloacetate => ADP + CO2 + Phosphoenolpyruvate  (cytosol)
   Genes: WP_019149140.1

Genes: WP_019147608.1, WP_019147607.1, WP_019149003.1, WP_040595184.1, WP_019149210.1, WP_019149140.1